# De Novo Triacylglycerol Biosynthesis TG(8:0/a-25:0/i-15:0) (SMP0110280, PW111323)

Organism: Bos taurus
Category: Metabolic
Propagated by homology from PW038411

## Summary
A triglyceride (TG, triacylglycerol, TAG, or triacylglyceride) is an ester derived from glycerol and three fatty acids. Triglycerides are the main constituents of body fat in humans and other animals, as well as vegetable fat. They are also present in the blood to enable the bidirectional transference of adipose fat and blood glucose from the liver, and are a major component of human skin oils (Wikipedia). De novo biosynthesis of triglycerides is also known as the phosphatidic acid pathway, and it is mainly associated with the liver and adipose tissue. All membrane-localized enzymes are coloured dark green in the image. First, dihydroxyacetone phosphate (or glycerone phosphate) from glycolysis is used by the cytosolic enzyme glycerol-3-phosphate dehydrogenase [NAD(+)] to synthesize sn-glycerol 3-phosphate. Second, the mitochondrial outer membrane enzyme glycerol-3-phosphate acyltransferase esterifies an acyl-group to the sn-1 position of sn-glycerol 3-phosphate to form 1-acyl-sn-glycerol 3-phosphate (lysophosphatidic acid or LPA). The next three steps are localized to the endoplasmic reticulum membrane. The enzyme 1-acyl-sn-glycerol-3-phosphate acyltransferase converts LPA into phosphatidic acid (1,2-diacyl-sn-glycerol 3-phosphate) by esterifying an acyl-group to the sn-2 position of the glycerol backbone. Next, magnesium-dependent phosphatidate phosphatase catalyzes the conversion of phosphatidic acid into diacylglycerol. Last, the enzyme diacylglycerol O-acyltransferase synthesizes triacylglycerol from diacylglycerol and a fatty acyl-CoA.

## Steps
1. NADH + Dihydroxyacetone phosphate + Hydrogen Ion => NAD + Glycerol 3-phosphate; catalysed by Glycerol-3-phosphate dehydrogenase [NAD(+)], cytoplasmic (GPD1)
2. Octanoyl-CoA + Glycerol 3-phosphate => Coenzyme A + LPA(8:0/0:0); catalysed by Dihydroxyacetone phosphate acyltransferase (GNPAT)
3. Transport: LPA(8:0/0:0) [Mitochondrial Outer Membrane] => LPA(8:0/0:0) [Endoplasmic Reticulum Membrane]
4. LPA(8:0/0:0) + Anteisopentacosanoyl-CoA => Coenzyme A + PA(8:0/a-25:0); catalysed by 1-acyl-sn-glycerol-3-phosphate acyltransferase alpha (AGPAT1)
5. PA(8:0/a-25:0) + Water => DG(8:0/a-25:0/0:0) + Phosphate; catalysed by Lipin 1 (LPIN1)
6. Isopentadecanoyl-CoA + DG(8:0/a-25:0/0:0) => Coenzyme A + TG(8:0/a-25:0/i-15:0); catalysed by Diacylglycerol O-acyltransferase 1 (DGAT1)

## Linked pathways
Glycolysis via Dihydroxyacetone phosphate

## Proteins
Glycerol-3-phosphate dehydrogenase [NAD(+)], cytoplasmic (GPD1, Q5EA88); Dihydroxyacetone phosphate acyltransferase (GNPAT, A4IF87); Lipin 1 (LPIN1, E1BPE8); Diacylglycerol O-acyltransferase 1 (DGAT1, Q8MK44); 1-acyl-sn-glycerol-3-phosphate acyltransferase alpha (AGPAT1, Q95JH2)

## Metabolites
Anteisopentacosanoyl-CoA; Coenzyme A; DG(8:0/a-25:0/0:0); Dihydroxyacetone phosphate; Glycerol 3-phosphate; Hydrogen Ion; Isopentadecanoyl-CoA; LPA(8:0/0:0); NAD; NADH; Octanoyl-CoA; PA(8:0/a-25:0); Phosphate; TG(8:0/a-25:0/i-15:0); Water

## References
PMID 8944226